AGORA2 Enorma massiliensis phI: Glycerophospholipid metabolism
Organism: Enorma massiliensis phI
97 reactions and 13 genes.

1. 1-tetradecanoyl-sn-glycerol 3-phosphate O-acyltransferase (n-C14:0), EC 2.3.1.51
   1-tetradecanoyl-sn-glycerol 3-phosphate + Myristoyl-ACP (n-C14:0ACP) -> acyl carrier protein + 1,2-ditetradecanoyl-sn-glycerol 3-phosphate  (cytosol)
   Genes: HGEM_RS05015
   MetaNetX MNXR81582

2. CDP-diacylglycerol synthetase (n-C14:0), EC 2.7.7.41
   CTP + H+ + 1,2-ditetradecanoyl-sn-glycerol 3-phosphate -> CDP-1,2-ditetradecanoylglycerol + Diphosphate  (cytosol)
   Genes: HGEM_RS05100
   MetaNetX MNXR82152

3. Phosphatidylglycerol synthase (n-C14:0), EC 2.7.8.5
   CDP-1,2-ditetradecanoylglycerol + Glycerol 3-phosphate -> CMP + H+ + Phosphatidylglycerophosphate (ditetradecanoyl, n-C14:0)  (cytosol)
   Genes: HGEM_RS04955 or pgsA
   MetaNetX MNXR69693

4. 1-octadec-7-enoyl-sn-glycerol 3-phosphate O-acyltransferase (n-C18:1), EC 2.3.1.51
   1-octadec-11-enoyl-sn-glycerol 3-phosphate + cis-octadec-11-enoyl-[acyl-carrier protein] (n-C18:1) -> acyl carrier protein + 1,2-dioctadec-11-enoyl-sn-glycerol 3-phosphate  (cytosol)
   Genes: HGEM_RS05015
   MetaNetX MNXR81588

5. CDP-diacylglycerol synthetase (n-C18:1), EC 2.7.7.41
   CTP + H+ + 1,2-dioctadec-11-enoyl-sn-glycerol 3-phosphate -> CDP-1,2-dioctadec-11-enoylglycerol + Diphosphate  (cytosol)
   Genes: HGEM_RS05100
   MetaNetX MNXR68654

6. Phosphatidylglycerol synthase (n-C18:1), EC 2.7.8.5
   CDP-1,2-dioctadec-11-enoylglycerol + Glycerol 3-phosphate -> CMP + H+ + Phosphatidylglycerophosphate (dioctadec-11-enoyl, n-C18:1)  (cytosol)
   Genes: HGEM_RS04955 or pgsA
   MetaNetX MNXR69699

7. diacylglycerol kinase (n-C12:0), EC 2.7.1.107
   1,2-Diacyl-sn-glycerol (didodecanoyl, n-C12:0) + ATP -> ADP + H+ + 1,2-didodecanoyl-sn-glycerol 3-phosphate  (cytosol)
   Genes: HGEM_RS04795
   MetaNetX MNXR94179

8. CDP-diacylglycerol synthetase (n-C12:0), EC 2.7.7.41
   CTP + H+ + 1,2-didodecanoyl-sn-glycerol 3-phosphate -> CDP-1,2-didodecanoylglycerol + Diphosphate  (cytosol)
   Genes: HGEM_RS05100
   MetaNetX MNXR68647

9. Phosphatidylglycerol synthase (n-C12:0), EC 2.7.8.5
   CDP-1,2-didodecanoylglycerol + Glycerol 3-phosphate -> CMP + H+ + Phosphatidylglycerophosphate (didodecanoyl, n-C12:0)  (cytosol)
   Genes: pgsA or HGEM_RS04955
   MetaNetX MNXR69692

10. diacylglycerol kinase (n-C14:0), EC 2.7.1.107
   1,2-Diacyl-sn-glycerol (ditetradecanoyl, n-C14:0) + ATP -> ADP + H+ + 1,2-ditetradecanoyl-sn-glycerol 3-phosphate  (cytosol)
   Genes: HGEM_RS04795
   MetaNetX MNXR94180

11. diacylglycerol kinase (n-C14:1), EC 2.7.1.107
   1,2-Diacyl-sn-glycerol (ditetradec-7-enoyl, n-C14:1) + ATP -> ADP + H+ + 1,2-ditetradec-7-enoyl-sn-glycerol 3-phosphate  (cytosol)
   Genes: HGEM_RS04795
   MetaNetX MNXR94181

12. CDP-diacylglycerol synthetase (n-C14:1), EC 2.7.7.41
   CTP + H+ + 1,2-ditetradec-7-enoyl-sn-glycerol 3-phosphate -> CDP-1,2-ditetradec-7-enoylglycerol + Diphosphate  (cytosol)
   Genes: HGEM_RS05100
   MetaNetX MNXR68649

13. Phosphatidylglycerol synthase (n-C14:1), EC 2.7.8.5
   CDP-1,2-ditetradec-7-enoylglycerol + Glycerol 3-phosphate -> CMP + H+ + Phosphatidylglycerophosphate (ditetradec-7-enoyl, n-C14:1)  (cytosol)
   Genes: pgsA or HGEM_RS04955
   MetaNetX MNXR69694

14. diacylglycerol kinase (n-C16:0), EC 2.7.1.107
   1,2-Diacyl-sn-glycerol (dihexadecanoyl, n-C16:0) + ATP -> ADP + H+ + 1,2-dihexadecanoyl-sn-glycerol 3-phosphate  (cytosol)
   Genes: HGEM_RS04795
   MetaNetX MNXR82117

15. CDP-diacylglycerol synthetase (n-C16:0), EC 2.7.7.41
   CTP + H+ + 1,2-dihexadecanoyl-sn-glycerol 3-phosphate -> CDP-1,2-dihexadecanoylglycerol + Diphosphate  (cytosol)
   Genes: HGEM_RS05100
   MetaNetX MNXR82153

16. Phosphatidylglycerol synthase (n-C16:0), EC 2.7.8.5
   CDP-1,2-dihexadecanoylglycerol + Glycerol 3-phosphate -> CMP + H+ + Phosphatidylglycerophosphate (dihexadecanoyl, n-C16:0)  (cytosol)
   Genes: HGEM_RS04955 or pgsA
   MetaNetX MNXR69695

17. diacylglycerol kinase (n-C16:1), EC 2.7.1.107
   1,2-Diacyl-sn-glycerol (dihexadec-9-enoyl, n-C16:1) + ATP -> ADP + H+ + 1,2-dihexadec-9-enoyl-sn-glycerol 3-phosphate  (cytosol)
   Genes: HGEM_RS04795
   MetaNetX MNXR94182

18. CDP-diacylglycerol synthetase (n-C16:1), EC 2.7.7.41
   CTP + H+ + 1,2-dihexadec-9-enoyl-sn-glycerol 3-phosphate -> CDP-1,2-dihexadec-9-enoylglycerol + Diphosphate  (cytosol)
   Genes: HGEM_RS05100
   MetaNetX MNXR68652

19. Phosphatidylglycerol synthase (n-C16:1), EC 2.7.8.5
   CDP-1,2-dihexadec-9-enoylglycerol + Glycerol 3-phosphate -> CMP + H+ + Phosphatidylglycerophosphate (dihexadec-9-enoyl, n-C16:1)  (cytosol)
   Genes: pgsA or HGEM_RS04955
   MetaNetX MNXR69697

20. diacylglycerol kinase (n-C18:0), EC 2.7.1.107
   1,2-Diacyl-sn-glycerol (dioctadecanoyl, n-C18:0) + ATP -> ADP + H+ + 1,2-dioctadecanoyl-sn-glycerol 3-phosphate  (cytosol)
   Genes: HGEM_RS04795
   MetaNetX MNXR94183

21. CDP-diacylglycerol synthetase (n-C18:0), EC 2.7.7.41
   CTP + H+ + 1,2-dioctadecanoyl-sn-glycerol 3-phosphate -> CDP-1,2-dioctadecanoylglycerol + Diphosphate  (cytosol)
   Genes: HGEM_RS05100
   MetaNetX MNXR82154

22. Phosphatidylglycerol synthase (n-C18:0), EC 2.7.8.5
   CDP-1,2-dioctadecanoylglycerol + Glycerol 3-phosphate -> CMP + H+ + Phosphatidylglycerophosphate (dioctadecanoyl, n-C18:0)  (cytosol)
   Genes: HGEM_RS04955 or pgsA
   MetaNetX MNXR69698

23. phosphatidylglycerol phosphate phosphatase (n-C18:0), EC 3.1.3.27
   H2O + Phosphatidylglycerophosphate (dioctadecanoyl, n-C18:0) -> Phosphatidylglycerol (dioctadecanoyl, n-C18:0) + phosphate  (cytosol)
   MetaNetX MNXR69686

24. stearoyl-cardiolipin synthase, EC 2.7.8.-
   2 Phosphatidylglycerol (dioctadecanoyl, n-C18:0) <-> cardiolipin (tetraoctadecanoyl, n-C18:0) + Glycerol  (cytosol)
   MetaNetX MNXR80555

25. Glycerol Kinase, EC 2.7.1.30
   ATP + Glycerol -> ADP + Glycerol 3-phosphate + H+  (cytosol)
   Genes: glpK
   Rhea 21647; KEGG R00847; MetaNetX MNXR100348

26. glycerol-3-phosphate acyltransferase (C12:0), EC 2.3.1.15
   Dodecanoyl-ACP (n-C12:0ACP) + Glycerol 3-phosphate -> 1-acyl-sn-glycerol 3-phosphate(2-) + acyl carrier protein  (cytosol)
   Genes: HGEM_RS05600
   MetaNetX MNXR55513

27. Lysophospholipase L1 (2-acylglycerophosphotidate, n-C12:0), EC 3.1.1.5
   1-acyl-sn-glycerol 3-phosphate(2-) + H2O -> laurate + Glycerol 3-phosphate + H+  (cytosol)
   Genes: HGEM_RS04330
   MetaNetX MNXR3269

28. glycerol-3-phosphate acyltransferase (C14:1), EC 2.3.1.15
   Glycerol 3-phosphate + cis-tetradec-7-enoyl-[acyl-carrier protein] (n-C14:1) -> 1-tetradec-7-enoyl-sn-glycerol 3-phosphate + acyl carrier protein  (cytosol)
   Genes: HGEM_RS05600
   MetaNetX MNXR69066

29. Lysophospholipase L1 (2-acylglycerophosphotidate, n-C14:1), EC 3.1.1.5
   1-tetradec-7-enoyl-sn-glycerol 3-phosphate + H2O -> Glycerol 3-phosphate + H+ + tetradecenoate (n-C14:1)  (cytosol)
   Genes: HGEM_RS04330
   MetaNetX MNXR69333

30. glycerol-3-phosphate acyltransferase (C16:0), EC 2.3.1.15
   Glycerol 3-phosphate + Palmitoyl-ACP (n-C16:0ACP) -> 1-hexadecanoyl-sn-glycerol 3-phosphate + acyl carrier protein  (cytosol)
   Genes: HGEM_RS05600
   MetaNetX MNXR69067

31. Lysophospholipase L1 (2-acylglycerophosphotidate, n-C16:0), EC 3.1.1.5
   1-hexadecanoyl-sn-glycerol 3-phosphate + H2O -> Glycerol 3-phosphate + H+ + Hexadecanoate (n-C16:0)  (cytosol)
   Genes: HGEM_RS04330
   MetaNetX MNXR69334

32. glycerol-3-phosphate cytidylyltransferase, EC 2.7.7.39
   CTP + Glycerol 3-phosphate + H+ -> CDPglycerol + Diphosphate  (cytosol)
   MetaNetX MNXR99874

33. Glycerol-3-Phosphate Dehydrogenase (NAD), EC 1.1.1.94
   Glycerol 3-phosphate + NAD+ <-> Dihydroxyacetone phosphate + H+ + NADH  (cytosol)
   Genes: HGEM_RS04990
   MetaNetX MNXR2438

34. Alkaline Phosphatase, EC 3.1.3.1
   Dihydroxyacetone phosphate + H2O -> glycerone + phosphate  (cytosol)
   Genes: HGEM_RS06370 or HGEM_RS02765
   MetaNetX MNXR662

35. glycerol-3-phosphate dehydrogenase (NADP), EC 1.1.1.94
   Glycerol 3-phosphate + NADP+ -> Dihydroxyacetone phosphate + H+ + NADPH  (cytosol)
   Genes: HGEM_RS04990
   Rhea 11099; KEGG R00844; MetaNetX MNXR99877

36. anteisopentadecanoyl-CDPdiacylglycerolsn-glycerol-3-phosphate 3-phosphatidyltransferase, EC 2.7.8.5
   CDP-1,2-dianteisopentadecanoylglycerol (12-methyl-tetradecanoyl, anteiso-C15) + Glycerol 3-phosphate -> CMP + H+ + Phosphatidylglycerophosphate (12-methyl-tetradecanoyl, anteiso-C15)  (cytosol)
   Genes: HGEM_RS04955 or pgsA
   MetaNetX MNXR28720

37. anteisoheptadecanoyl-CDPdiacylglycerolsn-glycerol-3-phosphate 3-phosphatidyltransferase, EC 2.7.8.5
   CDP-1,2-dianteisoheptadecanoylglycerol (14-methyl-hexadecanoyl, anteiso-C17) + Glycerol 3-phosphate -> CMP + H+ + Phosphatidylglycerophosphate (14-methyl-hexadecanoyl, anteiso-C17)  (cytosol)
   Genes: HGEM_RS04955 or pgsA
   MetaNetX MNXR28717

38. isotetradecanoyl-CDPdiacylglycerolsn-glycerol-3-phosphate 3-phosphatidyltransferase, EC 2.7.8.5
   CDP-1,2-diisotetradecanoylglycerol (12-methyl-tridecanoyl, iso-C14) + Glycerol 3-phosphate -> CMP + H+ + Phosphatidylglycerophosphate (12-methyltridecanoyl, iso-C14)  (cytosol)
   Genes: HGEM_RS04955 or pgsA
   MetaNetX MNXR28718

39. isopentadecanoyl-CDPdiacylglycerolsn-glycerol-3-phosphate 3-phosphatidyltransferase, EC 2.7.8.5
   CDP-1,2-diisopentadecanoylglycerol (13-methyl-tetradecanoyl, iso-C15) + Glycerol 3-phosphate -> CMP + H+ + Phosphatidylglycerophosphate (13-methyltetradecanoyl, iso-C15)  (cytosol)
   Genes: pgsA or HGEM_RS04955
   MetaNetX MNXR28719

40. isohexadecanoyl-CDPdiacylglycerolsn-glycerol-3-phosphate 3-phosphatidyltransferase, EC 2.7.8.5
   CDP-1,2-diisohexadecanoylglycerol (14-methyl-pentadecanoyl, iso-C16) + Glycerol 3-phosphate -> CMP + H+ + Phosphatidylglycerophosphate (14-methylpentadecanoyl, iso-C16)  (cytosol)
   Genes: pgsA or HGEM_RS04955
   MetaNetX MNXR28721

41. isoheptadecanoyl-CDPdiacylglycerolsn-glycerol-3-phosphate 3-phosphatidyltransferase, EC 2.7.8.5
   CDP-1,2-diisoheptadecanoylglycerol (15-methyl-hexadecanoyl, iso-C17) + Glycerol 3-phosphate -> CMP + H+ + Phosphatidylglycerophosphate (15-methyl-hexadecanoyl, iso-C17)  (cytosol)
   Genes: pgsA or HGEM_RS04955
   MetaNetX MNXR28716

42. Phosphatidylserine syntase (n-C18:0), EC 2.7.8.8
   CDP-1,2-dioctadecanoylglycerol + L-serine -> CMP + H+ + phosphatidylserine (dioctadecanoyl, n-C18:0)  (cytosol)
   MetaNetX MNXR69817

43. Phosphatidylserine decarboxylase (n-C18:0), EC 4.1.1.65
   H+ + phosphatidylserine (dioctadecanoyl, n-C18:0) -> CO2 + phosphatidylethanolamine (dioctadecanoyl, n-C18:0)  (cytosol)
   MetaNetX MNXR69806

44. diacylglycerol kinase (n-C18:1), EC 2.7.1.107
   1,2-Diacyl-sn-glycerol (dioctadec-11-enoyl, n-C18:1) + ATP -> ADP + H+ + 1,2-dioctadec-11-enoyl-sn-glycerol 3-phosphate  (cytosol)
   Genes: HGEM_RS04795
   MetaNetX MNXR94184

45. anteisoheptadecanoyl-Diacylglycerol kinase, EC 2.7.1.107
   1,2-Dianteisoheptadecanoyl-sn-glycerol + ATP -> ADP + H+ + 1,2-dianteisoheptadecanoyl-sn-glycerol 3-phosphate (14-methyl-hexadecanoyl, anteiso-C17)  (cytosol)
   Genes: HGEM_RS04795
   MetaNetX MNXR28711

46. anteisoheptadecanoyl-phosphatidate cytidylyltransferase, EC 2.7.7.41
   CTP + H+ + 1,2-dianteisoheptadecanoyl-sn-glycerol 3-phosphate (14-methyl-hexadecanoyl, anteiso-C17) -> CDP-1,2-dianteisoheptadecanoylglycerol (14-methyl-hexadecanoyl, anteiso-C17) + Diphosphate  (cytosol)
   Genes: HGEM_RS05100
   MetaNetX MNXR80502

47. anteisopentadecanoyl-Diacylglycerol kinase, EC 2.7.1.107
   1,2-Dianteisopentadecanoyl-sn-glycerol + ATP -> ADP + H+ + 1,2-dianteisopentadecanoyl-sn-glycerol 3-phosphate (12-methyl-tetradecanoyl, anteiso-C15)  (cytosol)
   Genes: HGEM_RS04795
   MetaNetX MNXR28714

48. anteisopentadecanoyl-phosphatidate cytidylyltransferase, EC 2.7.7.41
   CTP + H+ + 1,2-dianteisopentadecanoyl-sn-glycerol 3-phosphate (12-methyl-tetradecanoyl, anteiso-C15) -> CDP-1,2-dianteisopentadecanoylglycerol (12-methyl-tetradecanoyl, anteiso-C15) + Diphosphate  (cytosol)
   Genes: HGEM_RS05100
   MetaNetX MNXR80505

49. isoheptadecanoyl-Diacylglycerol kinase, EC 2.7.1.107
   1,2-Diisoheptadecanoyl-sn-glycerol + ATP -> ADP + H+ + 1,2-diisoheptadecanoyl-sn-glycerol 3-phosphate (15-methyl-hexadecanoyl, iso-C17)  (cytosol)
   Genes: HGEM_RS04795
   MetaNetX MNXR28710

50. isoheptadecanoyl-phosphatidate cytidylyltransferase, EC 2.7.7.41
   CTP + H+ + 1,2-diisoheptadecanoyl-sn-glycerol 3-phosphate (15-methyl-hexadecanoyl, iso-C17) -> CDP-1,2-diisoheptadecanoylglycerol (15-methyl-hexadecanoyl, iso-C17) + Diphosphate  (cytosol)
   Genes: HGEM_RS05100
   MetaNetX MNXR80501

51. isohexadecanoyl-Diacylglycerol kinase, EC 2.7.1.107
   1,2-Diisohexadecanoyl-sn-glycerol + ATP -> ADP + H+ + 1,2-diisohexadecanoyl-sn-glycerol 3-phosphate (14-methyl-pentadecanoyl, iso-C16)  (cytosol)
   Genes: HGEM_RS04795
   MetaNetX MNXR28715

52. isohexadecanoyl-phosphatidate cytidylyltransferase, EC 2.7.7.41
   CTP + H+ + 1,2-diisohexadecanoyl-sn-glycerol 3-phosphate (14-methyl-pentadecanoyl, iso-C16) -> CDP-1,2-diisohexadecanoylglycerol (14-methyl-pentadecanoyl, iso-C16) + Diphosphate  (cytosol)
   Genes: HGEM_RS05100
   MetaNetX MNXR80506

53. isopentadecanoyl-Diacylglycerol kinase, EC 2.7.1.107
   1,2-Diisopentadecanoyl-sn-glycerol + ATP -> ADP + H+ + 1,2-diisopentadecanoyl-sn-glycerol 3-phosphate (13-methyl-tetradecanoyl, iso-C15)  (cytosol)
   Genes: HGEM_RS04795
   MetaNetX MNXR28713

54. isopentadecanoyl-phosphatidate cytidylyltransferase, EC 2.7.7.41
   CTP + H+ + 1,2-diisopentadecanoyl-sn-glycerol 3-phosphate (13-methyl-tetradecanoyl, iso-C15) -> CDP-1,2-diisopentadecanoylglycerol (13-methyl-tetradecanoyl, iso-C15) + Diphosphate  (cytosol)
   Genes: HGEM_RS05100
   MetaNetX MNXR80504

55. isotetradecanoyl-Diacylglycerol kinase, EC 2.7.1.107
   1,2-Diisotetradecanoyl-sn-glycerol + ATP -> ADP + H+ + 1,2-diisotetradecanoyl-sn-glycerol 3-phosphate (12-methyl-tridecanoyl, iso-C14)  (cytosol)
   Genes: HGEM_RS04795
   MetaNetX MNXR28712

56. isotetradecanoyl-phosphatidate cytidylyltransferase, EC 2.7.7.41
   CTP + H+ + 1,2-diisotetradecanoyl-sn-glycerol 3-phosphate (12-methyl-tridecanoyl, iso-C14) -> CDP-1,2-diisotetradecanoylglycerol (12-methyl-tridecanoyl, iso-C14) + Diphosphate  (cytosol)
   Genes: HGEM_RS05100
   MetaNetX MNXR80503

57. Lysophospholipase L1 (2-acylglycerophosphotidate, n-C14:0), EC 3.1.1.5
   1-tetradecanoyl-sn-glycerol 3-phosphate + H2O -> Glycerol 3-phosphate + H+ + tetradecanoate (n-C14:0)  (cytosol)
   Genes: HGEM_RS04330
   MetaNetX MNXR3270

58. Lysophospholipase L1 (2-acylglycerophosphotidate, n-C16:1), EC 3.1.1.5
   1-hexadec-9-enoyl-sn-glycerol 3-phosphate + H2O -> Glycerol 3-phosphate + H+ + Hexadecenoate (n-C16:1)  (cytosol)
   Genes: HGEM_RS04330
   MetaNetX MNXR80380

59. Lysophospholipase L1 (2-acylglycerophosphotidate, n-C18:0), EC 3.1.1.5
   1-octadecanoyl-sn-glycerol 3-phosphate + H2O -> Glycerol 3-phosphate + H+ + octadecanoate (n-C18:0)  (cytosol)
   Genes: HGEM_RS04330
   MetaNetX MNXR69336

60. Lysophospholipase L1 (2-acylglycerophosphotidate, n-C18:1), EC 3.1.1.5
   1-octadec-11-enoyl-sn-glycerol 3-phosphate + H2O -> Glycerol 3-phosphate + H+ + octadecenoate (n-C18:1)  (cytosol)
   Genes: HGEM_RS04330
   MetaNetX MNXR69337

61. Lysophospholipase L1 (2-acylglycerophosphoethanolamine, n-C12:0), EC 3.1.1.5
   1-Acyl-sn-glycero-3-phosphoethanolamine (n-C12:0) + H2O -> laurate + sn-Glycero-3-phosphoethanolamine + H+  (cytosol)
   Genes: HGEM_RS04330
   MetaNetX MNXR94194

62. Lysophospholipase L1 (2-acylglycerophosphoethanolamine, n-C14:0), EC 3.1.1.5
   1-Acyl-sn-glycero-3-phosphoethanolamine (n-C14:0) + H2O -> sn-Glycero-3-phosphoethanolamine + H+ + tetradecanoate (n-C14:0)  (cytosol)
   Genes: HGEM_RS04330
   MetaNetX MNXR3277

63. Lysophospholipase L1 (2-acylglycerophosphoethanolamine, n-C14:1), EC 3.1.1.5
   1-Acyl-sn-glycero-3-phosphoethanolamine (n-C14:1) + H2O -> sn-Glycero-3-phosphoethanolamine + H+ + tetradecenoate (n-C14:1)  (cytosol)
   Genes: HGEM_RS04330
   MetaNetX MNXR94195

64. Lysophospholipase L1 (2-acylglycerophosphoethanolamine, n-C16:0), EC 3.1.1.5
   1-Acyl-sn-glycero-3-phosphoethanolamine (n-C16:0) + H2O -> sn-Glycero-3-phosphoethanolamine + H+ + Hexadecanoate (n-C16:0)  (cytosol)
   Genes: HGEM_RS04330
   MetaNetX MNXR3279

65. Lysophospholipase L1 (2-acylglycerophosphoethanolamine, n-C16:1), EC 3.1.1.5
   1-Acyl-sn-glycero-3-phosphoethanolamine (n-C16:1) + H2O -> sn-Glycero-3-phosphoethanolamine + H+ + Hexadecenoate (n-C16:1)  (cytosol)
   Genes: HGEM_RS04330
   MetaNetX MNXR94196

66. Lysophospholipase L1 (2-acylglycerophosphoethanolamine, n-C18:0), EC 3.1.1.5
   1-Acyl-sn-glycero-3-phosphoethanolamine (n-C18:0) + H2O -> sn-Glycero-3-phosphoethanolamine + H+ + octadecanoate (n-C18:0)  (cytosol)
   Genes: HGEM_RS04330
   MetaNetX MNXR80382

67. Lysophospholipase L1 (2-acylglycerophosphoethanolamine, n-C18:1), EC 3.1.1.5
   1-Acyl-sn-glycero-3-phosphoethanolamine (n-C18:1) + H2O -> sn-Glycero-3-phosphoethanolamine + H+ + octadecenoate (n-C18:1)  (cytosol)
   Genes: HGEM_RS04330
   MetaNetX MNXR80383

68. Lysophospholipase L1 (2-acylglycerophosphoglycerol, n-C12:0), EC 3.1.1.5
   1-Acyl-sn-glycero-3-phosphoglycerol (n-C12:0) + H2O -> laurate + Glycerophosphoglycerol + H+  (cytosol)
   Genes: HGEM_RS04330
   MetaNetX MNXR94197

69. Lysophospholipase L1 (2-acylglycerophosphoglycerol, n-C14:0), EC 3.1.1.5
   1-Acyl-sn-glycero-3-phosphoglycerol (n-C14:0) + H2O -> Glycerophosphoglycerol + H+ + tetradecanoate (n-C14:0)  (cytosol)
   Genes: HGEM_RS04330
   MetaNetX MNXR94198

70. Lysophospholipase L1 (2-acylglycerophosphoglycerol, n-C14:1), EC 3.1.1.5
   1-Acyl-sn-glycero-3-phosphoglycerol (n-C14:1) + H2O -> Glycerophosphoglycerol + H+ + tetradecenoate (n-C14:1)  (cytosol)
   Genes: HGEM_RS04330
   MetaNetX MNXR94199

71. Lysophospholipase L1 (2-acylglycerophosphoglycerol, n-C16:0), EC 3.1.1.5
   1-Acyl-sn-glycero-3-phosphoglycerol (n-C16:0) + H2O -> Glycerophosphoglycerol + H+ + Hexadecanoate (n-C16:0)  (cytosol)
   Genes: HGEM_RS04330
   MetaNetX MNXR94200

72. Lysophospholipase L1 (2-acylglycerophosphoglycerol, n-C16:1), EC 3.1.1.5
   1-Acyl-sn-glycero-3-phosphoglycerol (n-C16:1) + H2O -> Glycerophosphoglycerol + H+ + Hexadecenoate (n-C16:1)  (cytosol)
   Genes: HGEM_RS04330
   MetaNetX MNXR94201

73. Lysophospholipase L1 (2-acylglycerophosphoglycerol, n-C18:0), EC 3.1.1.5
   1-Acyl-sn-glycero-3-phosphoglycerol (n-C18:0) + H2O -> Glycerophosphoglycerol + H+ + octadecanoate (n-C18:0)  (cytosol)
   Genes: HGEM_RS04330
   MetaNetX MNXR94202

74. Lysophospholipase L1 (2-acylglycerophosphoglycerol, n-C18:1), EC 3.1.1.5
   1-Acyl-sn-glycero-3-phosphoglycerol (n-C18:1) + H2O -> Glycerophosphoglycerol + H+ + octadecenoate (n-C18:1)  (cytosol)
   Genes: HGEM_RS04330
   MetaNetX MNXR69346

75. Lysophospholipase L2 (2-acylglycerophosphotidate, n-C12:0), EC 3.1.1.5
   2-dodecanoyl-sn-glycerol 3-phosphate + H2O -> laurate + Glycerol 3-phosphate + 2 H+  (cytosol)
   Genes: HGEM_RS04330
   MetaNetX MNXR69347

76. Lysophospholipase L2 (2-acylglycerophosphotidate, n-C14:0), EC 3.1.1.5
   2-tetradecanoyl-sn-glycerol 3-phosphate + H2O -> Glycerol 3-phosphate + 2 H+ + tetradecanoate (n-C14:0)  (cytosol)
   Genes: HGEM_RS04330
   MetaNetX MNXR69348

77. Lysophospholipase L2 (2-acylglycerophosphotidate, n-C14:1), EC 3.1.1.5
   2-tetradec-7-enoyl-sn-glycerol 3-phosphate + H2O -> Glycerol 3-phosphate + 2 H+ + tetradecenoate (n-C14:1)  (cytosol)
   Genes: HGEM_RS04330
   MetaNetX MNXR69349

78. Lysophospholipase L2 (2-acylglycerophosphotidate, n-C16:0), EC 3.1.1.5
   2-hexadecanoyl-sn-glycerol 3-phosphate + H2O -> Glycerol 3-phosphate + 2 H+ + Hexadecanoate (n-C16:0)  (cytosol)
   Genes: HGEM_RS04330
   MetaNetX MNXR83224

79. Lysophospholipase L2 (2-acylglycerophosphotidate, n-C16:1), EC 3.1.1.5
   2-hexadec-9-enoyl-sn-glycerol 3-phosphate + H2O -> Glycerol 3-phosphate + 2 H+ + Hexadecenoate (n-C16:1)  (cytosol)
   Genes: HGEM_RS04330
   MetaNetX MNXR80385

80. Lysophospholipase L2 (2-acylglycerophosphotidate, n-C18:0), EC 3.1.1.5
   2-octadecanoyl-sn-glycerol 3-phosphate + H2O -> Glycerol 3-phosphate + 2 H+ + octadecanoate (n-C18:0)  (cytosol)
   Genes: HGEM_RS04330
   MetaNetX MNXR83225

81. Lysophospholipase L2 (2-acylglycerophosphotidate, n-C18:1), EC 3.1.1.5
   2-octadec-11-enoyl-sn-glycerol 3-phosphate + H2O -> Glycerol 3-phosphate + 2 H+ + octadecenoate (n-C18:1)  (cytosol)
   Genes: HGEM_RS04330
   MetaNetX MNXR69352

82. Lysophospholipase L2 (2-acylglycerophosphoethanolamine, n-C12:0), EC 3.1.1.5
   2-Acyl-sn-glycero-3-phosphoethanolamine (n-C12:0) + H2O -> laurate + sn-Glycero-3-phosphoethanolamine + H+  (cytosol)
   Genes: HGEM_RS04330
   MetaNetX MNXR94217

83. Lysophospholipase L2 (2-acylglycerophosphoethanolamine, n-C14:0), EC 3.1.1.5
   2-Acyl-sn-glycero-3-phosphoethanolamine (n-C14:0) + H2O -> sn-Glycero-3-phosphoethanolamine + H+ + tetradecanoate (n-C14:0)  (cytosol)
   Genes: HGEM_RS04330
   MetaNetX MNXR3312

84. Lysophospholipase L2 (2-acylglycerophosphoethanolamine, n-C14:1), EC 3.1.1.5
   2-Acyl-sn-glycero-3-phosphoethanolamine (n-C14:1) + H2O -> sn-Glycero-3-phosphoethanolamine + H+ + tetradecenoate (n-C14:1)  (cytosol)
   Genes: HGEM_RS04330
   MetaNetX MNXR94218

85. Lysophospholipase L2 (2-acylglycerophosphoethanolamine, n-C16:0), EC 3.1.1.5
   2-Acyl-sn-glycero-3-phosphoethanolamine (n-C16:0) + H2O -> sn-Glycero-3-phosphoethanolamine + H+ + Hexadecanoate (n-C16:0)  (cytosol)
   Genes: HGEM_RS04330
   MetaNetX MNXR69370

86. Lysophospholipase L2 (2-acylglycerophosphoethanolamine, n-C16:1), EC 3.1.1.5
   2-Acyl-sn-glycero-3-phosphoethanolamine (n-C16:1) + H2O -> sn-Glycero-3-phosphoethanolamine + H+ + Hexadecenoate (n-C16:1)  (cytosol)
   Genes: HGEM_RS04330
   MetaNetX MNXR94219

87. Lysophospholipase L2 (2-acylglycerophosphoethanolamine, n-C18:0), EC 3.1.1.5
   2-Acyl-sn-glycero-3-phosphoethanolamine (n-C18:0) + H2O -> sn-Glycero-3-phosphoethanolamine + H+ + octadecanoate (n-C18:0)  (cytosol)
   Genes: HGEM_RS04330
   MetaNetX MNXR69371

88. Lysophospholipase L2 (2-acylglycerophosphoethanolamine, n-C18:1), EC 3.1.1.5
   2-Acyl-sn-glycero-3-phosphoethanolamine (n-C18:1) + H2O -> sn-Glycero-3-phosphoethanolamine + H+ + octadecenoate (n-C18:1)  (cytosol)
   Genes: HGEM_RS04330
   MetaNetX MNXR94220

89. Lysophospholipase L2 (2-acylglycerophosphoglycerol, n-C12:0), EC 3.1.1.5
   2-Acyl-sn-glycero-3-phosphoglycerol (n-C12:0) + H2O -> laurate + Glycerophosphoglycerol + H+  (cytosol)
   Genes: HGEM_RS04330
   MetaNetX MNXR94221

90. Lysophospholipase L2 (2-acylglycerophosphoglycerol, n-C14:0), EC 3.1.1.5
   2-Acyl-sn-glycero-3-phosphoglycerol (n-C14:0) + H2O -> Glycerophosphoglycerol + H+ + tetradecanoate (n-C14:0)  (cytosol)
   Genes: HGEM_RS04330
   MetaNetX MNXR94222

91. Lysophospholipase L2 (2-acylglycerophosphoglycerol, n-C14:1), EC 3.1.1.5
   2-Acyl-sn-glycero-3-phosphoglycerol (n-C14:1) + H2O -> Glycerophosphoglycerol + H+ + tetradecenoate (n-C14:1)  (cytosol)
   Genes: HGEM_RS04330
   MetaNetX MNXR94223

92. Lysophospholipase L2 (2-acylglycerophosphoglycerol, n-C16:0), EC 3.1.1.5
   2-Acyl-sn-glycero-3-phosphoglycerol (n-C16:0) + H2O -> Glycerophosphoglycerol + H+ + Hexadecanoate (n-C16:0)  (cytosol)
   Genes: HGEM_RS04330
   MetaNetX MNXR94224

93. Lysophospholipase L2 (2-acylglycerophosphoglycerol, n-C16:1), EC 3.1.1.5
   2-Acyl-sn-glycero-3-phosphoglycerol (n-C16:1) + H2O -> Glycerophosphoglycerol + H+ + Hexadecenoate (n-C16:1)  (cytosol)
   Genes: HGEM_RS04330
   MetaNetX MNXR94225

94. Lysophospholipase L2 (2-acylglycerophosphoglycerol, n-C18:0), EC 3.1.1.5
   2-Acyl-sn-glycero-3-phosphoglycerol (n-C18:0) + H2O -> Glycerophosphoglycerol + H+ + octadecanoate (n-C18:0)  (cytosol)
   Genes: HGEM_RS04330
   MetaNetX MNXR94226

95. Lysophospholipase L2 (2-acylglycerophosphoglycerol, n-C18:1), EC 3.1.1.5
   2-Acyl-sn-glycero-3-phosphoglycerol (n-C18:1) + H2O -> Glycerophosphoglycerol + H+ + octadecenoate (n-C18:1)  (cytosol)
   Genes: HGEM_RS04330
   MetaNetX MNXR94227

96. Malonyl-ACP synthase
   Acetoacetyl-ACP + CO2 + CoA -> Acetyl-CoA + H+ + Malonyl-[acyl-carrier protein]  (cytosol)
   Genes: HGEM_RS06665
   MetaNetX MNXR3153

97. apolipoprotein N acyl transferase, EC 2.3.1.-
   Acetyl-CoA + H2O + 2,3,4,5-Tetrahydrodipicolinate <-> N Acetyl L 2 amino 6 oxopimelate + CoA  (cytosol)
   Genes: dapD
   MetaNetX MNXR7835

Genes: HGEM_RS05015, HGEM_RS06370, HGEM_RS02765, dapD, HGEM_RS04795, HGEM_RS05100, HGEM_RS05600, HGEM_RS04990, glpK, HGEM_RS04330, HGEM_RS06665, pgsA, HGEM_RS04955